One subsystem of 784613.4 (emmamglass/ProbioticsAndWomensHealth), a genome-scale metabolic model of Lactobacillus delbrueckii subsp. bulgaricus PB2003/044-T3-4: 3 reactions and 4 genes.
The model file names no subsystems; reactions are grouped by the subsystem or pathway that their identifiers have in BiGG, VMH, KEGG or MetaCyc, so a group may be only a fragment of its pathway.
Identifiers like lde:LDBND_0616 are KEGG genes, often of other species, which seem to stand in for this genome's matching genes.

reaction | equation | compartment | EC | gene rule | PMID
ATP:propanoate phosphotransferase | Propionate + ATP <=> Propionyl phosphate + ADP | cytosol | 2.7.2.1, 2.7.2.15 | lde:LDBND_0616 | -
PTAALT-RXN | Propionyl-CoA + Phosphate <=> CoA + Propionyl phosphate | cytosol | 2.3.1.-, 2.3.1.222, 2.3.1.8 | ldb:Ldb0643 | -
2-Hydroxybutyrate:NAD+ oxidoreductase | 2-Hydroxybutyrate + NAD <=> NADH + H+ + 2-Oxobutyrate | cytosol | 1.1.1.27 | lde:LDBND_0089 or ldb:Ldb0094 | -

Subsystem: Propanoate metabolism